iEcun (maureencarey/paradigm): Transport
Organism: an organism or community that the file does not name
49 reactions.
The model file names no subsystems; reactions are grouped by the subsystem or pathway that their identifiers have in BiGG, VMH, KEGG or MetaCyc, so a group may be only a fragment of its pathway.

1. L-carnitine transport via ABC system
   ATP [cytoplasm] + L-Carnitine [extracellular] + H2O [cytoplasm] → ADP [cytoplasm] + L-Carnitine [cytoplasm] + H+ [cytoplasm] + Phosphate [cytoplasm]

2. D-xylose transport via ABC system
   ATP [cytoplasm] + H2O [cytoplasm] + D-Xylose [extracellular] → ADP [cytoplasm] + H+ [cytoplasm] + Phosphate [cytoplasm] + D-Xylose [cytoplasm]

3. D-methionine transport via ABC system
   ATP [cytoplasm] + H2O [cytoplasm] + D-Methionine [extracellular] → ADP [cytoplasm] + H+ [cytoplasm] + D-Methionine [cytoplasm] + Phosphate [cytoplasm]

4. Crotonobetaine transport in via ABC system
   ATP [cytoplasm] + Crotonobetaine [extracellular] + H2O [cytoplasm] → ADP [cytoplasm] + Crotonobetaine [cytoplasm] + H+ [cytoplasm] + Phosphate [cytoplasm]

5. Proline betaine transport in via ABC system, EC 3.6.3.32
   ATP [cytoplasm] + H2O [cytoplasm] + Proline betaine [extracellular] → ADP [cytoplasm] + H+ [cytoplasm] + Phosphate [cytoplasm] + Proline betaine [cytoplasm]

6. D galactose transport in via proton symport
   D-Galactose [extracellular] + H+ [extracellular] → D-Galactose [cytoplasm] + H+ [cytoplasm]

7. Phosphate transport via ABC system, EC 3.6.3.27
   ATP [cytoplasm] + H2O [cytoplasm] + Phosphate [extracellular] → ADP [cytoplasm] + H+ [cytoplasm] + 2 Phosphate [cytoplasm]

8. Spermidine transport via ABC system, EC 3.6.3.31
   ATP [cytoplasm] + H2O [cytoplasm] + Spermidine [extracellular] → ADP [cytoplasm] + H+ [cytoplasm] + Phosphate [cytoplasm] + Spermidine [cytoplasm]

9. Iron (III) transport via ABC system, EC 3.6.3.30
   ATP [cytoplasm] + Iron (Fe3+) [extracellular] + H2O [cytoplasm] → ADP [cytoplasm] + Iron (Fe3+) [cytoplasm] + H+ [cytoplasm] + Phosphate [cytoplasm]

10. Putrescine transport via ABC system, EC 3.6.3.31
   ATP [cytoplasm] + H2O [cytoplasm] + Putrescine [extracellular] → ADP [cytoplasm] + H+ [cytoplasm] + Phosphate [cytoplasm] + Putrescine [cytoplasm]

11. Na+/K+ Exchanging ATPase, EC 3.6.3.9
   ATP [cytoplasm] + H2O [cytoplasm] + Potassium [extracellular] + Sodium [cytoplasm] → ADP [cytoplasm] + H+ [cytoplasm] + Potassium [cytoplasm] + Sodium [extracellular] + Phosphate [cytoplasm]

12. Arsenobetaine transport in via ABC system
   ARSENOBETAINE C5H11AsO2 [extracellular] + ATP [cytoplasm] + H2O [cytoplasm] → ADP [cytoplasm] + ARSENOBETAINE C5H11AsO2 [cytoplasm] + H+ [cytoplasm] + Phosphate [cytoplasm]

13. Calcium efflux  via ABC system, EC 3.6.3.8
   ATP [cytoplasm] + Calcium [cytoplasm] + H2O [cytoplasm] → ADP [cytoplasm] + Calcium [extracellular] + H+ [cytoplasm] + Phosphate [cytoplasm]

14. Cobalamin uptake in via ABC transport
   ATP [cytoplasm] + Cob II alamin [extracellular] + H2O [cytoplasm] → ADP [cytoplasm] + Cob II alamin [cytoplasm] + H+ [cytoplasm] + Phosphate [cytoplasm]

15. Ferrichrome transport via ABC system
   ATP [cytoplasm] + Ferrichrome C24H38FeN9O11 [extracellular] + H2O [cytoplasm] → ADP [cytoplasm] + Ferrichrome C24H38FeN9O11 [cytoplasm] + H+ [cytoplasm] + Phosphate [cytoplasm]

16. Gamma butyrobetaine transport in via ABC system
   ATP [cytoplasm] + Gamma-butyrobetaine [extracellular] + H2O [cytoplasm] → ADP [cytoplasm] + Gamma-butyrobetaine [cytoplasm] + H+ [cytoplasm] + Phosphate [cytoplasm]

17. Choline transport via ABC system
   ATP [cytoplasm] + Choline [extracellular] + H2O [cytoplasm] → ADP [cytoplasm] + Choline [cytoplasm] + H+ [cytoplasm] + Phosphate [cytoplasm]

18. L-proline transport via ABC system
   ATP [cytoplasm] + H2O [cytoplasm] + L-Proline [extracellular] → ADP [cytoplasm] + H+ [cytoplasm] + Phosphate [cytoplasm] + L-Proline [cytoplasm]

19. Zinc transport via ABC system, EC 3.6.3.5
   ATP [cytoplasm] + H2O [cytoplasm] + Zinc [extracellular] → ADP [cytoplasm] + H+ [cytoplasm] + Phosphate [cytoplasm] + Zinc [cytoplasm]

20. Iron  III  dicitrate transport via ABC system
   ATP [cytoplasm] + 2 Citrate [extracellular] + Iron (Fe3+) [extracellular] + H2O [cytoplasm] → ADP [cytoplasm] + 2 Citrate [cytoplasm] + Iron (Fe3+) [cytoplasm] + H+ [cytoplasm] + Phosphate [cytoplasm]

21. Ecotine transport in via ABC system
   ATP [cytoplasm] + Ectoine [extracellular] + H2O [cytoplasm] → ADP [cytoplasm] + Ectoine [cytoplasm] + H+ [cytoplasm] + Phosphate [cytoplasm]

22. Iron (II) transport via ABC system
   ATP [cytoplasm] + Fe2+ [extracellular] + H2O [cytoplasm] → ADP [cytoplasm] + Fe2+ [cytoplasm] + H+ [cytoplasm] + Phosphate [cytoplasm]

23. Glycine betaine transport via ABC system
   ATP [cytoplasm] + Glycine betaine [extracellular] + H2O [cytoplasm] → ADP [cytoplasm] + Glycine betaine [cytoplasm] + H+ [cytoplasm] + Phosphate [cytoplasm]

24. L-methionine transport via ABC system
   ATP [cytoplasm] + H2O [cytoplasm] + L-Methionine [extracellular] → ADP [cytoplasm] + H+ [cytoplasm] + L-Methionine [cytoplasm] + Phosphate [cytoplasm]

25. Nickel transport via ABC system, EC 3.6.3.24
   ATP [cytoplasm] + H2O [cytoplasm] + Nickel [extracellular] → ADP [cytoplasm] + H+ [cytoplasm] + Nickel [cytoplasm] + Phosphate [cytoplasm]

26. H+-exporting ATPase, EC 3.6.3.6
   ATP [cytoplasm] + H2O [cytoplasm] + H+ [cytoplasm] → ADP [cytoplasm] + 2 H+ [extracellular] + Phosphate [cytoplasm]

27. Choline sulfate transport in via ABC system
   ATP [cytoplasm] + Choline sulfate [extracellular] + H2O [cytoplasm] → ADP [cytoplasm] + Choline sulfate [cytoplasm] + H+ [cytoplasm] + Phosphate [cytoplasm]

28. Heme transport via ABC system, EC 3.6.3.41
   ATP [cytoplasm] + H2O [cytoplasm] + Protoheme C34H30FeN4O4 [extracellular] → ADP [cytoplasm] + H+ [cytoplasm] + Protoheme C34H30FeN4O4 [cytoplasm] + Phosphate [cytoplasm]

29. Magnesium transport via ABC system, EC 3.6.3.2
   ATP [cytoplasm] + H2O [cytoplasm] + Magnesium [extracellular] → ADP [cytoplasm] + H+ [cytoplasm] + Magnesium [cytoplasm] + Phosphate [cytoplasm]

30. Cobalt transport via ABC system
   ATP [cytoplasm] + Co2+ [extracellular] + H2O [cytoplasm] → ADP [cytoplasm] + Co2+ [cytoplasm] + H+ [cytoplasm] + Phosphate [cytoplasm]

31. Manganese transport in via proton symport
   H+ [extracellular] + Manganese [extracellular] → H+ [cytoplasm] + Manganese [cytoplasm]

32. Thiosulfate transport via ABC system, EC 3.6.3.25
   ATP [cytoplasm] + H2O [cytoplasm] + Thiosulfate [extracellular] → ADP [cytoplasm] + H+ [cytoplasm] + Phosphate [cytoplasm] + Thiosulfate [cytoplasm]

33. Sulfate transport via ABC system, EC 3.6.3.25
   ATP [cytoplasm] + H2O [cytoplasm] + Sulfate [extracellular] → ADP [cytoplasm] + H+ [cytoplasm] + Phosphate [cytoplasm] + Sulfate [cytoplasm]

34. Methanesulfonate transport via ABC system
   ATP [cytoplasm] + H2O [cytoplasm] + Methanesulfonate [extracellular] → ADP [cytoplasm] + H+ [cytoplasm] + Methanesulfonate [cytoplasm] + Phosphate [cytoplasm]

35. L glutamate transport via proton symport  reversible
   L-Glutamate [extracellular] + H+ [extracellular] → L-Glutamate [cytoplasm] + H+ [cytoplasm]

36. ATP synthase three protons for one ATP
   ADP [cytoplasm] + 3 H+ [extracellular] + Phosphate [cytoplasm] → ATP [cytoplasm] + H2O [cytoplasm] + 2 H+ [cytoplasm]

37. L aspartate reversible transport via proton symport
   L-Aspartate [extracellular] + H+ [extracellular] → L-Aspartate [cytoplasm] + H+ [cytoplasm]

38. D-xylose transport in via proton symport
   H+ [extracellular] + D-Xylose [extracellular] → H+ [cytoplasm] + D-Xylose [cytoplasm]

39. L-histidine transport via ABC system, EC 3.6.3.21
   ATP [cytoplasm] + H2O [cytoplasm] + L-Histidine [extracellular] → ADP [cytoplasm] + H+ [cytoplasm] + L-Histidine [cytoplasm] + Phosphate [cytoplasm]

40. Pyrophosphate energized proton pump, EC 3.6.1.1
   H2O [cytoplasm] + Diphosphate [cytoplasm] → H+ [extracellular] + 2 Phosphate [cytoplasm]

41. L-cysteine transport via ABC system, EC 3.6.3.21
   ATP [cytoplasm] + L-Cysteine [extracellular] + H2O [cytoplasm] → ADP [cytoplasm] + L-Cysteine [cytoplasm] + H+ [cytoplasm] + Phosphate [cytoplasm]

42. Molybdate transport via ABC system, EC 3.6.3.29
   ATP [cytoplasm] + H2O [cytoplasm] + Molybdate [extracellular] → ADP [cytoplasm] + H+ [cytoplasm] + Molybdate [cytoplasm] + Phosphate [cytoplasm]

43. Chitobiose transport via PTS
   Chitobiose [extracellular] + Phosphoenolpyruvate [cytoplasm] → Chitobiose-6-phosphate [cytoplasm] + Pyruvate [cytoplasm]

44. Protein_t
   protein [cytoplasm] → protein [extracellular]

45. Glucan transport via ATP transporter
   ATP [cytoplasm] + Beta-1,3/1,4-glucan (Barley, n=6, Glc beta1->3,4 Glc) [extracellular] + H2O [cytoplasm] → ADP [cytoplasm] + Beta-1,3/1,4-glucan (Barley, n=6, Glc beta1->3,4 Glc) [cytoplasm] + H+ [cytoplasm] + Phosphate [cytoplasm]

46. CD2abc2, EC 3.6.3.46
   ATP [cytoplasm] + Cadmium [extracellular] + H2O [cytoplasm] → ADP [cytoplasm] + Cadmium [cytoplasm] + H+ [cytoplasm] + Phosphate [cytoplasm]

47. Cadmium transport out via ABC system, EC 3.6.3.3, 3.6.3.46
   ATP [cytoplasm] + Cadmium [cytoplasm] + H2O [cytoplasm] → ADP [cytoplasm] + Cadmium [extracellular] + H+ [cytoplasm] + Phosphate [cytoplasm]

48. D-ribose transport via ABC system, EC 3.6.3.17
   ATP [cytoplasm] + H2O [cytoplasm] + D-Ribose [extracellular] → ADP [cytoplasm] + H+ [cytoplasm] + Phosphate [cytoplasm] + D-Ribose [cytoplasm]

49. D ribose transport out via ABC system
   ATP [cytoplasm] + H2O [cytoplasm] + D-Ribose [cytoplasm] → ADP [cytoplasm] + H+ [cytoplasm] + Phosphate [cytoplasm] + D-Ribose [extracellular]